35517.0 (lanl/friendlyNets): D-Glutamine and D-glutamate metabolism
Organism: [Eubacterium] brachy
3 reactions and 3 genes.
The model file names no subsystems; reactions are grouped by the subsystem or pathway that their identifiers have in BiGG, VMH, KEGG or MetaCyc, so a group may be only a fragment of its pathway.

1. UDP-N-acetylmuramate:L-alanine ligase (ADP-forming), EC 6.3.2.8
   UDP-MurNAc + ATP + L-Alanine → UDP-N-acetylmuramoyl-L-alanine + ADP + Phosphate + H+  (cytosol)
   Genes: MBF1133812.1

2. UDP-N-acetylmuramoyl-L-alanine:D-glutamate ligase(ADP-forming), EC 6.3.2.9
   D-Glutamate + ATP + UDP-N-acetylmuramoyl-L-alanine → ADP + Phosphate + H+ + UDP-N-acetylmuramoyl-L-alanyl-D-glutamate  (cytosol)
   Genes: MBF1134108.1

3. glutamate racemase, EC 5.1.1.3
   L-Glutamate ⇌ D-Glutamate  (cytosol)
   Genes: MBF1133787.1

Genes: MBF1133812.1, MBF1134108.1, MBF1133787.1